AGORA2 Streptococcus pneumoniae 5185 06: Vitamin B12 metabolism
Organism: Streptococcus pneumoniae 5185 06
11 reactions and 1 gene.

1. adenosylcobyric acid synthase (glutamine-hydrolysing) (ADCYRS), EC 6.3.5.10
   Adenosyl cobyrinate diamide + 4 ATP + 4 L-glutamine + 4 H2O → adenosyl-cobyric acid + 4 ADP + 4 L-glutamate + 4 H+ + 4 phosphate  (cytosol)
   Genes: 760868.3.1485.peg

2. Cobinamide adenyltransferase (CBIAT), EC 2.5.1.17
   ATP + Cobinamide + H+ ⇌ Adenosyl cobinamide + triphosphate(5-)  (cytosol)

3. Adenosyl cobinamide kinase (ADOCBIK), EC 2.7.1.156
   Adenosyl cobinamide + ATP → Adenosyl cobinamide phosphate + ADP + H+  (cytosol)

4. Adenosyl cobinamide phosphate guanyltransferase (ACBIPGT), EC 2.7.1.156
   Adenosyl cobinamide phosphate + GTP + H+ → Adenosine-GDP-cobinamide + Diphosphate  (cytosol)

5. Adenosylcobalamin 5-phosphate synthase (ADOCBLS), EC 3.1.3.73
   Adenosine-GDP-cobinamide + N1-(alpha-D-ribosyl)-5,6-dimethylbenzimidazole → Adenosylcobalamin + GMP + H+  (cytosol)

6. Oxygen Independent coproporphyrinogen-III oxidase (CPPPGO2), EC 1.3.99.22
   2 S-Adenosyl-L-methionine + Coproporphyrinogen III → 2 CO2 + 2 5-Deoxyadenosine + 2 L-methionine + Protoporphyrinogen IX  (cytosol)

7. protoporphyrinogen oxidase (anaerobic) (PPPGO3), EC 1.3.3.4
   3 Fumarate + Protoporphyrinogen IX → Protoporphyrin + 3 Succinate  (cytosol)

8. alpha-ribazole 5-phosphate phosphatase (RZ5PP), EC 3.1.3.-
   N1-(5-Phospho-alpha-D-ribosyl)-5,6-dimethylbenzimidazole + H2O → phosphate + N1-(alpha-D-ribosyl)-5,6-dimethylbenzimidazole  (cytosol)

9. uroporphyrinogen methyltransferase (UPP3MT), EC 2.1.1.107
   2 S-Adenosyl-L-methionine + Uroporphyrinogen III → 2 S-Adenosyl-L-homocysteine + dihydrosirohydrochlorin + H+  (cytosol)

10. sirohydrochlorin dehydrogenase (NAD) (SHCHD2), EC 1.3.1.76, 2.1.1.107
   dihydrosirohydrochlorin + NAD+ → H+ + NADH + sirohydrochlorin  (cytosol)

11. sirohydrochlorin ferrochelatase (SHCHF), EC 2.1.1.107, 1.3.1.76, 4.99.1.4
   Fe2+ + sirohydrochlorin → 3 H+ + Siroheme  (cytosol)